One subsystem of B_producta (DriesClose/Validation-PaRMMoSaHN), a genome-scale metabolic model of an organism or community that the file does not name: 10 reactions and 9 genes.

reaction | equation | compartment | EC | gene rule | PMID
glutamate racemase | L-Glutamate ⇌ D-Glutamate | cytosol | 5.1.1.3 | OCPOBL_22020 | -
UDP-N-acetylmuramoyl-L-alanine:D-glutamate ligase(ADP-forming) | ATP + D-Glutamate + UDP-N-acetylmuramoyl-L-alanine → Phosphate + H+ + ADP + UDP-N-acetylmuramoyl-L-alanyl-D-glutamate | cytosol | 6.3.2.9 | OCPOBL_02175 | -
UDP-N-acetylmuramoyl-L-alanyl-D-glutamate:L-lysine gamma-ligase (ADP-forming) | ATP + L-Lysine + UDP-N-acetylmuramoyl-L-alanyl-D-glutamate → Phosphate + H+ + ADP + UDP-N-acetylmuramoyl-L-alanyl-D-glutamyl-L-lysine | cytosol | 6.3.2.7 | OCPOBL_02075 | -
UDP-N-acetylmuramoyl-L-alanyl-D-glutamyl-L-lysine:alanyl-D-alanine ligase (ADP-forming) | ATP + Ala-Ala + UDP-N-acetylmuramoyl-L-alanyl-D-glutamyl-L-lysine → Phosphate + H+ + ADP + UDP-N-acetylmuramoyl-L-alanyl-D-glutamyl-L-lysyl-D-alanyl-D-alanine | cytosol | 6.3.2.10 | OCPOBL_21800 | -
Phosphoenolpyruvate:UDP-N-acetyl-D-glucosamine 1-carboxyvinyl-transferase | Phosphoenolpyruvate + UDP-N-acetylglucosamine → Phosphate + UDP-N-acetylglucosamine enolpyruvate | cytosol | 2.5.1.7 | OCPOBL_02185 or OCPOBL_18440 | -
UDP-N-acetylmuramate:NADP+ oxidoreductase | H+ + NADH + UDP-N-acetylglucosamine enolpyruvate → NAD + UDP-MurNAc | cytosol | 1.3.1.98, 1.1.1.158 | OCPOBL_24645 | -
UDP-N-acetylmuramate:L-alanine ligase (ADP-forming) | ATP + L-Alanine + UDP-MurNAc → Phosphate + H+ + ADP + UDP-N-acetylmuramoyl-L-alanine | cytosol | 6.3.2.8 | OCPOBL_22150 | -
UDP-N-acetylmuramate:NADP+ oxidoreductase | H+ + NADPH + UDP-N-acetylglucosamine enolpyruvate → NADP + UDP-MurNAc | cytosol | 1.3.1.98, 1.1.1.158 | OCPOBL_24645 | -
D-AlanineD-Alanine ligase (ADP-forming) | ATP + 2 D-Alanine → Phosphate + H+ + ADP + Ala-Ala | cytosol | 6.3.2.4 | OCPOBL_21795 | -
UDP-N-acetylmuramoyl-L-alanyl-D-glutamyl-meso-2,6-diaminoheptanedioate:D-alanyl-D-alanine ligase(ADP-forming) | ATP + Ala-Ala + UDP-N-acetylmuramoyl-L-alanyl-D-gamma-glutamyl-meso-2-6-diaminopimelate → Phosphate + H+ + ADP + UDP-N-acetylmuramoyl-L-alanyl-D-glutamyl-6-carboxy-L-lysyl-D-alanyl- D-alanine | cytosol | 6.3.2.10 | OCPOBL_21800 | -

Genes: OCPOBL_22020, OCPOBL_02185, OCPOBL_18440, OCPOBL_21795, OCPOBL_02175, OCPOBL_02075, OCPOBL_24645, OCPOBL_22150, OCPOBL_21800

Subsystem: UDP-N-acetylmuramoyl-pentapeptide biosynthesis II (lysine-containing)